Microbial metabolism in diverse environments - Microbacterium sp. HA-8 (part 2 of 2)
KEGG pathway mici01120
Organism: Microbacterium sp. HA-8 (Prokaryotes > Bacteria > Actinomycetota > Microbacterium)
Derived from the reference map by orthology, which does not show that the pathway is active here.

## Further reactions
Pyruvate <=> Acetyl-CoA. Pyruvate + CoA + NAD+ <=> Acetyl-CoA + CO2 + NADH + H+ (R00209, EC 1.2.1.104). Catalysed by pyruvate dehydrogenase E1 component: aceE (AB2L57_12225); dihydrolipoyl dehydrogenase: lpdA (AB2L57_01155), lpdA (AB2L57_08295), lpdA (AB2L57_12110); pyruvate dehydrogenase E2 component (dihydrolipoyllysine-residue acetyltransferase): AB2L57_01820, sucB (AB2L57_12115).
Succinate semialdehyde <=> Succinate. Succinate semialdehyde + NAD+ + H2O <=> Succinate + NADH + H+ (R00713, EC 1.2.1.16). Catalysed by succinate-semialdehyde dehydrogenase / glutarate-semialdehyde dehydrogenase: AB2L57_01815, AB2L57_03760, AB2L57_14500, AB2L57_14505.
Succinate semialdehyde <=> Succinate. Succinate semialdehyde + NADP+ + H2O <=> Succinate + NADPH + H+ (R00714, EC 1.2.1.16, 1.2.1.79). Catalysed by succinate-semialdehyde dehydrogenase / glutarate-semialdehyde dehydrogenase: AB2L57_01815, AB2L57_03760, AB2L57_14500, AB2L57_14505.
4-Methylcatechol <=> 3-Methyl-cis,cis-hexadienedioate. 4-Methylcatechol + Oxygen <=> 3-Methyl-cis,cis-hexadienedioate (R05299, EC 1.13.11.1). Catalysed by catechol 1,2-dioxygenase: catA.
Oxaloacetate <=> Phosphoenolpyruvate. GTP + Oxaloacetate <=> GDP + Phosphoenolpyruvate + CO2 (R00431, EC 4.1.1.32). Catalysed by phosphoenolpyruvate carboxykinase (GTP): AB2L57_13875.
Oxaloacetate <=> Phosphoenolpyruvate. ITP + Oxaloacetate <=> IDP + Phosphoenolpyruvate + CO2 (R00726, EC 4.1.1.32). Catalysed by phosphoenolpyruvate carboxykinase (GTP): AB2L57_13875.
L-Glutamate <=> L-Glutamine. 2 L-Glutamate + NADP+ <=> L-Glutamine + 2-Oxoglutarate + NADPH + H+ (R00114, EC 1.4.1.13). Catalysed by glutamate synthase (NADPH) large chain: gltB; glutamate synthase (NADPH) small chain: AB2L57_11640.
2-Oxoglutarate <=> Succinyl-CoA. 2-Oxoglutarate + CoA + NAD+ <=> Succinyl-CoA + CO2 + NADH + H+ (R08549, EC 1.2.1.105). Catalysed by dihydrolipoyl dehydrogenase: lpdA; multifunctional 2-oxoglutarate metabolism enzyme: AB2L57_13105.
4-Aminobutanoate <=> Succinate semialdehyde. 4-Aminobutanoate + 2-Oxoglutarate <=> Succinate semialdehyde + L-Glutamate (R01648, EC 2.6.1.19). Catalysed by 4-aminobutyrate aminotransferase / (S)-3-amino-2-methylpropionate transaminase / 5-aminovalerate transaminase: gabT.
L-Glutamate <=> L-Glutamyl-tRNA(Glu). tRNA(Glu) + L-Glutamate + ATP <=> L-Glutamyl-tRNA(Glu) + Diphosphate + AMP (R05578, EC 6.1.1.17). Catalysed by glutamyl-tRNA synthetase: gltX (AB2L57_09805).
L-Glutamyl-tRNA(Glu) <=> (S)-4-Amino-5-oxopentanoate. L-Glutamyl-tRNA(Glu) + NADPH + H+ <=> (S)-4-Amino-5-oxopentanoate + tRNA(Glu) + NADP+ (R04109, EC 1.2.1.70). Catalysed by glutamyl-tRNA reductase: AB2L57_16415.
(S)-4-Amino-5-oxopentanoate <=> 5-Aminolevulinate. 5-Aminolevulinate <=> (S)-4-Amino-5-oxopentanoate (R02272, EC 5.4.3.8). Catalysed by glutamate-1-semialdehyde 2,1-aminomutase: hemL (AB2L57_09110), hemL (AB2L57_16365).
5-Aminolevulinate <=> Porphobilinogen. 2 5-Aminolevulinate <=> Porphobilinogen + 2 H2O (R00036, EC 4.2.1.24). Catalysed by porphobilinogen synthase: hemB (AB2L57_09115), hemB (AB2L57_16370).
Porphobilinogen <=> Hydroxymethylbilane. 4 Porphobilinogen + H2O <=> Hydroxymethylbilane + 4 Ammonia (R00084, EC 2.5.1.61). Catalysed by hydroxymethylbilane synthase: hemC (AB2L57_09125), hemC (AB2L57_16380).
Hydroxymethylbilane <=> Uroporphyrinogen III. Hydroxymethylbilane <=> Uroporphyrinogen III + H2O (R03165, EC 4.2.1.75). Catalysed by uroporphyrinogen-III synthase: AB2L57_10090, AB2L57_16375.
Uroporphyrinogen III <=> Precorrin 2. 2 S-Adenosyl-L-methionine + Uroporphyrinogen III <=> 2 S-Adenosyl-L-homocysteine + Precorrin 2 (R03194, EC 2.1.1.107). Catalysed by uroporphyrin-III C-methyltransferase / precorrin-2 dehydrogenase / sirohydrochlorin ferrochelatase: cobA (AB2L57_10095).
Precorrin 2 <=> Sirohydrochlorin. Precorrin 2 + NAD+ <=> Sirohydrochlorin + NADH + H+ (R03947, EC 1.3.1.76). Catalysed by uroporphyrin-III C-methyltransferase / precorrin-2 dehydrogenase / sirohydrochlorin ferrochelatase: cobA.
Isocitrate <=> Glyoxylate. Isocitrate <=> Succinate + Glyoxylate (R00479, EC 4.1.3.1). Catalysed by isocitrate/methylisocitrate lyase: AB2L57_14545.
3-Phospho-D-glycerate <=> 3-Phosphonooxypyruvate. 3-Phospho-D-glycerate + NAD+ <=> 3-Phosphonooxypyruvate + NADH + H+ (R01513, EC 1.1.1.95). Catalysed by D-3-phosphoglycerate dehydrogenase / 2-oxoglutarate reductase: serA (AB2L57_09770).
D-Fructose 6-phosphate <=> D-Erythrose 4-phosphate. D-Fructose 6-phosphate + Orthophosphate <=> Acetyl phosphate + D-Erythrose 4-phosphate + H2O (R00761, EC 4.1.2.22). Catalysed by xylulose-5-phosphate/fructose-6-phosphate phosphoketolase: AB2L57_01965.
D-Fructose 6-phosphate <=> D-Fructose 1,6-bisphosphate. Diphosphate + D-Fructose 6-phosphate <=> Orthophosphate + D-Fructose 1,6-bisphosphate (R00764, EC 2.7.1.90). Catalysed by ATP-dependent phosphofructokinase / diphosphate-dependent phosphofructokinase: AB2L57_12560, AB2L57_15525.
D-Ribose 5-phosphate <=> 5-Phospho-alpha-D-ribose 1-diphosphate. ATP + D-Ribose 5-phosphate <=> AMP + 5-Phospho-alpha-D-ribose 1-diphosphate (R01049, EC 2.7.6.1). Catalysed by ribose-phosphate pyrophosphokinase: AB2L57_06700.
L-Serine <=> O-Acetyl-L-serine. L-Serine + Acetyl-CoA <=> O-Acetyl-L-serine + CoA (R00586, EC 2.3.1.30). Catalysed by serine O-acetyltransferase: epsC (AB2L57_12845).
Hydrogen sulfide + O-Acetyl-L-serine <=> Acetate + L-Cysteine. O-Acetyl-L-serine + Hydrogen sulfide <=> L-Cysteine + Acetate (R00897, EC 2.5.1.47). Catalysed by cysteine synthase: cysK (AB2L57_12840).
L-Serine <=> 5,10-Methylenetetrahydromethanopterin. L-Serine + 5,6,7,8-Tetrahydromethanopterin <=> 5,10-Methylenetetrahydromethanopterin + Glycine + H2O (R09099, EC 2.1.2.1). Catalysed by glycine hydroxymethyltransferase: glyA.
2-Phospho-D-glycerate <=> 3-Phospho-D-glycerate (R01518, EC 5.4.2.11). Catalysed by 2,3-bisphosphoglycerate-dependent phosphoglycerate mutase: AB2L57_05155.
alpha-D-Glucose 6-phosphate <=> beta-D-Fructose 6-phosphate (R02740, EC 5.3.1.9). Catalysed by glucose-6-phosphate isomerase: AB2L57_08805.
3,4-Dihydroxybenzoate <=> 3-Carboxy-cis,cis-muconate. 3,4-Dihydroxybenzoate + Oxygen <=> 3-Carboxy-cis,cis-muconate (R01631, EC 1.13.11.3). Catalysed by protocatechuate 3,4-dioxygenase, alpha subunit: pcaG (AB2L57_16525); protocatechuate 3,4-dioxygenase, beta subunit: pcaH (AB2L57_16530).
4-Hydroxybenzoate <=> 3,4-Dihydroxybenzoate. 4-Hydroxybenzoate + Oxygen + NADPH + H+ <=> 3,4-Dihydroxybenzoate + NADP+ + H2O (R01298, EC 1.14.13.2). Catalysed by p-hydroxybenzoate 3-monooxygenase: AB2L57_16545.
2,3-Dihydroxytoluene <=> 2-Hydroxy-6-keto-2,4-heptadienoate. 2,3-Dihydroxytoluene + Oxygen <=> 2-Hydroxy-6-keto-2,4-heptadienoate (R04089, EC 1.13.11.2). Catalysed by catechol 2,3-dioxygenase: AB2L57_00640.
D-Gluconic acid <=> 6-Phospho-D-gluconate. ATP + D-Gluconic acid <=> ADP + 6-Phospho-D-gluconate (R01737, EC 2.7.1.12). Catalysed by gluconokinase: AB2L57_06755.
L-Aspartate 4-semialdehyde <=> (2S,4S)-4-Hydroxy-2,3,4,5-tetrahydrodipicolinate. L-Aspartate 4-semialdehyde + Pyruvate <=> (2S,4S)-4-Hydroxy-2,3,4,5-tetrahydrodipicolinate + H2O (R10147, EC 4.3.3.7). Catalysed by 4-hydroxy-tetrahydrodipicolinate synthase: dapA (AB2L57_12405).
3-Oxopimeloyl-CoA <=> Glutaryl-CoA. 3-Oxopimeloyl-CoA + CoA <=> Glutaryl-CoA + Acetyl-CoA (R05586, EC 2.3.1.16). Catalysed by acetyl-CoA acyltransferase: AB2L57_12015, AB2L57_16195.
5-Hydroxyisourate <=> 5-Hydroxy-2-oxo-4-ureido-2,5-dihydro-1H-imidazole-5-carboxylate. 5-Hydroxyisourate + H2O <=> 5-Hydroxy-2-oxo-4-ureido-2,5-dihydro-1H-imidazole-5-carboxylate (R06601, EC 3.5.2.17). Catalysed by 5-hydroxyisourate hydrolase: uraH (AB2L57_00445).
5-Hydroxy-2-oxo-4-ureido-2,5-dihydro-1H-imidazole-5-carboxylate <=> (S)-Allantoin. 5-Hydroxy-2-oxo-4-ureido-2,5-dihydro-1H-imidazole-5-carboxylate <=> (S)-Allantoin + CO2 (R06604, EC 4.1.1.97). Catalysed by 2-oxo-4-hydroxy-4-carboxy-5-ureidoimidazoline decarboxylase: uraD (AB2L57_00450).
(S)-Allantoin <=> Allantoate. (S)-Allantoin + H2O <=> Allantoate (R02425, EC 3.5.2.5). Catalysed by allantoinase: allB (AB2L57_00455).
Urea <=> HCO3- + Ammonia. Urea + 2 H2O <=> HCO3- + 2 Ammonia (R13420, EC 3.5.1.5). Catalysed by urease subunit alpha: AB2L57_03280; urease subunit beta: ureB (AB2L57_03275); urease subunit gamma: AB2L57_03270.
Ammonia <=> L-Glutamine. ATP + L-Glutamate + Ammonia <=> ADP + Orthophosphate + L-Glutamine (R00253, EC 6.3.1.2). Catalysed by glutamine synthetase: glnA (AB2L57_12135), AB2L57_12185.
Allantoate <=> (S)-Ureidoglycine. Allantoate + H2O <=> (S)-Ureidoglycine + Ammonia + CO2 (R02423, EC 3.5.3.9). Catalysed by allantoate deiminase: AB2L57_00475.
Urate <=> 5-Hydroxyisourate. Urate + NADH + H+ + Oxygen <=> 5-Hydroxyisourate + NAD+ + H2O (R09514, EC 1.14.13.113). Catalysed by FAD-dependent urate hydroxylase: hpxO (AB2L57_00440).
Acrylic acid <=> Acrylamide. Acrylic acid + Ammonia <=> Acrylamide + H2O (R05551, EC 3.5.1.4). Catalysed by amidase: AB2L57_00465.
Hydrogen sulfide <=> Polysulfide. n Hydrogen sulfide + n Quinone <=> Polysulfide + n Hydroquinone (R10152, EC 1.8.5.4). Catalysed by sulfide:quinone oxidoreductase: AB2L57_04040.
Thiosulfate <=> Sulfite. Thiosulfate + Cyanide ion <=> Sulfite + Thiocyanate (R01931, EC 2.8.1.1). Catalysed by thiosulfate/3-mercaptopyruvate sulfurtransferase: AB2L57_11320, AB2L57_11985; thiosulfate sulfurtransferase: AB2L57_06640.
Parapyruvate <=> Pyruvate. Parapyruvate <=> 2 Pyruvate (R00008, EC 4.1.3.17). Catalysed by 4-hydroxy-4-methyl-2-oxoglutarate aldolase: AB2L57_13800.
D-Glucose 1-phosphate <=> UDP-glucose. UTP + D-Glucose 1-phosphate <=> Diphosphate + UDP-glucose (R00289, EC 2.7.7.9). Catalysed by UTP--glucose-1-phosphate uridylyltransferase: galU (AB2L57_05620).
UDP-glucose <=> UDP-glucuronate. UDP-glucose + H2O + 2 NAD+ <=> UDP-glucuronate + 2 NADH + 2 H+ (R00286, EC 1.1.1.22). Catalysed by UDPglucose 6-dehydrogenase: AB2L57_00915, AB2L57_08995.
4-Carboxy-4-hydroxy-2-oxoadipate <=> Pyruvate + Oxaloacetate. 4-Carboxy-4-hydroxy-2-oxoadipate <=> Oxaloacetate + Pyruvate (R00350, EC 4.1.3.17). Catalysed by 4-hydroxy-4-methyl-2-oxoglutarate aldolase: AB2L57_13800.
O-Phospho-L-serine <=> L-Serine. O-Phospho-L-serine + H2O <=> L-Serine + Orthophosphate (R00582, EC 3.1.3.3). Catalysed by phosphoserine phosphatase: serB (AB2L57_08915).
Ethanol <=> Acetaldehyde. Ethanol + NADP+ <=> Acetaldehyde + NADPH + H+ (R00746, EC 1.1.1.2). Catalysed by alcohol dehydrogenase (NADP+): AB2L57_02380.
D-Fructose 1-phosphate <=> Glycerone phosphate. D-Fructose 1-phosphate <=> Glycerone phosphate + D-Glyceraldehyde (R02568, EC 4.1.2.13). Catalysed by fructose-bisphosphate aldolase, class II: fbaA.
alpha-D-Glucose <=> beta-D-Glucose (R01602, EC 5.1.3.3). Catalysed by aldose 1-epimerase: AB2L57_00740, AB2L57_14690.
beta-D-Glucose <=> beta-D-Glucose 6-phosphate. ATP + beta-D-Glucose <=> ADP + beta-D-Glucose 6-phosphate (R01600, EC 2.7.1.2). Catalysed by glucokinase: AB2L57_04935, AB2L57_08360.
beta-D-Glucose <=> beta-D-Glucose 6-phosphate. Polyphosphate + beta-D-Glucose <=> Polyphosphate + beta-D-Glucose 6-phosphate (R02187, EC 2.7.1.63). Catalysed by polyphosphate glucokinase: ppgK (AB2L57_12195).
alpha-D-Glucose <=> alpha-D-Glucose 6-phosphate. ATP + alpha-D-Glucose <=> ADP + alpha-D-Glucose 6-phosphate (R01786, EC 2.7.1.2). Catalysed by glucokinase: AB2L57_04935, AB2L57_08360.
alpha-D-Glucose <=> alpha-D-Glucose 6-phosphate. Polyphosphate + alpha-D-Glucose <=> Polyphosphate + alpha-D-Glucose 6-phosphate (R02189, EC 2.7.1.63). Catalysed by polyphosphate glucokinase: ppgK.
D-Glucose 1-phosphate <=> alpha-D-Glucose 6-phosphate (R00959, EC 5.4.2.2). Catalysed by phosphoglucomutase: pgm (AB2L57_15945).
Pyridoxamine <=> Pyridoxal. Pyridoxamine + H2O + Oxygen <=> Pyridoxal + Ammonia + Hydrogen peroxide (R01710, EC 1.4.3.5). Catalysed by pyridoxamine 5'-phosphate oxidase: AB2L57_04365, pdxH (AB2L57_10830).
Pyridoxine <=> Pyridoxal. Pyridoxine + Oxygen <=> Pyridoxal + Hydrogen peroxide (R01711, EC 1.4.3.5). Catalysed by pyridoxamine 5'-phosphate oxidase: AB2L57_04365, pdxH.
L-Homoserine <=> O-Phospho-L-homoserine. ATP + L-Homoserine <=> ADP + O-Phospho-L-homoserine (R01771, EC 2.7.1.39). Catalysed by homoserine kinase: thrB (AB2L57_12875).
O-Phospho-L-homoserine <=> L-Threonine. O-Phospho-L-homoserine + H2O <=> L-Threonine + Orthophosphate (R01466, EC 4.2.3.1). Catalysed by threonine synthase: thrC (AB2L57_12880).
L-Threonine <=> Glycine. L-Threonine <=> Glycine + Acetaldehyde (R00751, EC 4.1.2.48). Catalysed by threonine aldolase: AB2L57_02635.
L-Homoserine <=> L-Aspartate 4-semialdehyde. L-Homoserine + NAD+ <=> L-Aspartate 4-semialdehyde + NADH + H+ (R01773, EC 1.1.1.3). Catalysed by homoserine dehydrogenase: AB2L57_12885.
L-Homoserine <=> L-Aspartate 4-semialdehyde. L-Homoserine + NADP+ <=> L-Aspartate 4-semialdehyde + NADPH + H+ (R01775, EC 1.1.1.3). Catalysed by homoserine dehydrogenase: AB2L57_12885.
L-Homoserine <=> O-Succinyl-L-homoserine. Succinyl-CoA + L-Homoserine <=> CoA + O-Succinyl-L-homoserine (R01777, EC 2.3.1.46). Catalysed by homoserine O-acetyltransferase/O-succinyltransferase: AB2L57_13065.
(S)-Lactate <=> Pyruvate. (S)-Lactate + NAD+ <=> Pyruvate + NADH + H+ (R00703, EC 1.1.1.27). Catalysed by L-lactate dehydrogenase: AB2L57_01475.
N-Succinyl-LL-2,6-diaminoheptanedioate <=> LL-2,6-Diaminoheptanedioate. N-Succinyl-LL-2,6-diaminoheptanedioate + H2O <=> Succinate + LL-2,6-Diaminoheptanedioate (R02734, EC 3.5.1.18). Catalysed by succinyl-diaminopimelate desuccinylase: dapE (AB2L57_07220).
LL-2,6-Diaminoheptanedioate <=> meso-2,6-Diaminoheptanedioate (R02735, EC 5.1.1.7). Catalysed by diaminopimelate epimerase: dapF (AB2L57_07415).
meso-2,6-Diaminoheptanedioate <=> L-Lysine. meso-2,6-Diaminoheptanedioate <=> L-Lysine + CO2 (R00451, EC 4.1.1.20). Catalysed by diaminopimelate decarboxylase: lysA (AB2L57_12890).
Vanillate <=> 3,4-Dihydroxybenzoate. Vanillate + Tetrahydrofolate <=> 3,4-Dihydroxybenzoate + 5-Methyltetrahydrofolate (R10136, EC 2.1.1.341). Catalysed by vanillate/3-O-methylgallate O-demethylase: AB2L57_13805, AB2L57_13815, AB2L57_13835, AB2L57_16645.
D-Fructose <=> D-Fructose 1-phosphate. Protein N(pi)-phospho-L-histidine + D-Fructose <=> Protein histidine + D-Fructose 1-phosphate (R03232, EC 2.7.1.202). Catalysed by fructose PTS system EIIBC or EIIC component: AB2L57_09825.
2-Carboxy-2,5-dihydro-5-oxofuran-2-acetate <=> 3-Carboxy-cis,cis-muconate (R03307, EC 5.5.1.2). Catalysed by 3-carboxy-cis,cis-muconate cycloisomerase: AB2L57_16520.
2-Carboxy-2,5-dihydro-5-oxofuran-2-acetate <=> 2-Oxo-2,3-dihydrofuran-5-acetate. 2-Carboxy-2,5-dihydro-5-oxofuran-2-acetate <=> 2-Oxo-2,3-dihydrofuran-5-acetate + CO2 (R03470, EC 4.1.1.44). Catalysed by 4-carboxymuconolactone decarboxylase: pcaC (AB2L57_16510).
D-Allose 6-phosphate <=> D-Allulose 6-phosphate (R09030, EC 5.3.1.6). Catalysed by ribose 5-phosphate isomerase B: AB2L57_10425.
7-Methyl-3-oxo-6-octenoyl-CoA <=> 5-Methylhex-4-enoyl-CoA + Acetyl-CoA. 7-Methyl-3-oxo-6-octenoyl-CoA + CoA <=> 5-Methylhex-4-enoyl-CoA + Acetyl-CoA (R08091, EC 2.3.1.16). Catalysed by acetyl-CoA acyltransferase: AB2L57_12015, AB2L57_16195.
(2E)-5-Methylhexa-2,4-dienoyl-CoA <=> 3-Hydroxy-5-methylhex-4-enoyl-CoA. (2E)-5-Methylhexa-2,4-dienoyl-CoA + H2O <=> 3-Hydroxy-5-methylhex-4-enoyl-CoA (R08093, EC 4.2.1.17). Catalysed by enoyl-CoA hydratase: AB2L57_16175.
5-Methyl-3-oxo-4-hexenoyl-CoA <=> 3-Methylcrotonyl-CoA. 5-Methyl-3-oxo-4-hexenoyl-CoA + CoA <=> 3-Methylcrotonyl-CoA + Acetyl-CoA (R08095, EC 2.3.1.16). Catalysed by acetyl-CoA acyltransferase: AB2L57_12015, AB2L57_16195.
O-Phospho-L-serine <=> 3-Phosphonooxypyruvate. O-Phospho-L-serine + 2-Oxoglutarate <=> 3-Phosphonooxypyruvate + L-Glutamate (R04173, EC 2.6.1.52). Catalysed by phosphoserine aminotransferase: serC (AB2L57_05345).
2,3,4,5-Tetrahydrodipicolinate <=> (2S,4S)-4-Hydroxy-2,3,4,5-tetrahydrodipicolinate. 2,3,4,5-Tetrahydrodipicolinate + NAD+ + H2O <=> (2S,4S)-4-Hydroxy-2,3,4,5-tetrahydrodipicolinate + NADH + H+ (R04198, EC 1.17.1.8). Catalysed by 4-hydroxy-tetrahydrodipicolinate reductase: dapB (AB2L57_12445).
2,3,4,5-Tetrahydrodipicolinate <=> (2S,4S)-4-Hydroxy-2,3,4,5-tetrahydrodipicolinate. 2,3,4,5-Tetrahydrodipicolinate + NADP+ + H2O <=> (2S,4S)-4-Hydroxy-2,3,4,5-tetrahydrodipicolinate + NADPH + H+ (R04199, EC 1.17.1.8). Catalysed by 4-hydroxy-tetrahydrodipicolinate reductase: dapB.
2,3,4,5-Tetrahydrodipicolinate <=> N-Succinyl-2-L-amino-6-oxoheptanedioate. Succinyl-CoA + 2,3,4,5-Tetrahydrodipicolinate + H2O <=> CoA + N-Succinyl-2-L-amino-6-oxoheptanedioate (R04365, EC 2.3.1.117). Catalysed by 2,3,4,5-tetrahydropyridine-2,6-dicarboxylate N-succinyltransferase: dapD (AB2L57_07215).
N-Succinyl-LL-2,6-diaminoheptanedioate <=> N-Succinyl-2-L-amino-6-oxoheptanedioate. N-Succinyl-LL-2,6-diaminoheptanedioate + 2-Oxoglutarate <=> N-Succinyl-2-L-amino-6-oxoheptanedioate + L-Glutamate (R04475, EC 2.6.1.17). Catalysed by acetylornithine/N-succinyldiaminopimelate aminotransferase: AB2L57_07560; N-succinyldiaminopimelate aminotransferase: AB2L57_12305.
4-Carboxy-4-hydroxy-2-oxoadipate <=> (1E,3E)-4-Hydroxybuta-1,3-diene-1,2,4-tricarboxylate. 4-Carboxy-4-hydroxy-2-oxoadipate <=> (1E)-4-Oxobut-1-ene-1,2,4-tricarboxylate + H2O (R04478, EC 4.2.1.83). Catalysed by 4-oxalmesaconate hydratase: AB2L57_13785.
(1E,3E)-4-Hydroxybuta-1,3-diene-1,2,4-tricarboxylate <=> (1E)-4-Oxobut-1-ene-1,2,4-tricarboxylate. (1E)-4-Oxobut-1-ene-1,2,4-tricarboxylate <=> (1E,3E)-4-Hydroxybuta-1,3-diene-1,2,4-tricarboxylate (R07839, EC 5.3.2.8). Catalysed by 4-oxalomesaconate tautomerase: AB2L57_13795.
3-Sulfocatechol <=> 2-Hydroxymuconate. 3-Sulfocatechol + Oxygen + H2O <=> 2-Hydroxymuconate + Sulfite (R07795, EC 1.13.11.2). Catalysed by catechol 2,3-dioxygenase: AB2L57_00640.
Chloroacetaldehyde <=> Chloroacetic acid. Chloroacetaldehyde + NAD+ + H2O <=> Chloroacetic acid + NADH + H+ (R05286, EC 1.2.1.3). Catalysed by aldehyde dehydrogenase (NAD+): AB2L57_00545.
trans-3-Chloroallyl aldehyde <=> trans-3-Chloroacrylic acid. trans-3-Chloroallyl aldehyde + H2O <=> trans-3-Chloroacrylic acid + 2 H+ (R05237, EC 1.2.1.3). Catalysed by aldehyde dehydrogenase (NAD+): AB2L57_00545.
cis-3-Chloroallyl aldehyde <=> cis-3-Chloroacrylic acid. cis-3-Chloroallyl aldehyde + H2O <=> cis-3-Chloroacrylic acid + 2 H+ (R05238, EC 1.2.1.3). Catalysed by aldehyde dehydrogenase (NAD+): AB2L57_00545.
3-Vinylcatechol <=> 2-Hydroxy-6-oxoocta-2,4,7-trienoate. 3-Vinylcatechol + Oxygen <=> 2-Hydroxy-6-oxoocta-2,4,7-trienoate (R05404, EC 1.13.11.2). Catalysed by catechol 2,3-dioxygenase: AB2L57_00640.
Benzoylacetyl-CoA <=> Benzoyl-CoA. Benzoylacetyl-CoA + CoA <=> Benzoyl-CoA + Acetyl-CoA (R05506, EC 2.3.1.16). Catalysed by acetyl-CoA acyltransferase: AB2L57_12015, AB2L57_16195.
Phenylpropanoate <=> cis-3-(Carboxy-ethyl)-3,5-cyclo-hexadiene-1,2-diol. Phenylpropanoate + Oxygen + NADH + H+ <=> cis-3-(Carboxy-ethyl)-3,5-cyclo-hexadiene-1,2-diol + NAD+ (R06782, EC 1.14.12.19). Catalysed by 3-phenylpropionate/trans-cinnamate dioxygenase ferredoxin component: AB2L57_08845.
4-Chlorocatechol <=> 3-Chloro-cis,cis-muconate. 4-Chlorocatechol + Oxygen <=> 3-Chloro-cis,cis-muconate (R04258, EC 1.13.11.1). Catalysed by catechol 1,2-dioxygenase: catA.
4-Chlorocatechol <=> 5-Chloro-2-hydroxymuconic semialdehyde. 4-Chlorocatechol + Oxygen <=> 5-Chloro-2-hydroxymuconic semialdehyde (R05406, EC 1.13.11.2). Catalysed by catechol 2,3-dioxygenase: AB2L57_00640.
Ferulate <=> Feruloyl-CoA. Ferulate + CoA + ATP <=> Feruloyl-CoA + Products of ATP breakdown (R05744, EC 6.2.1.34). Catalysed by trans-feruloyl-CoA synthase: AB2L57_09685, menE (AB2L57_16575).
2-Phenylacetamide <=> Phenylacetic acid. 2-Phenylacetamide + H2O <=> Phenylacetic acid + Ammonia (R02540, EC 3.5.1.4). Catalysed by amidase: AB2L57_00465.
Benzamide <=> Benzoate. Benzamide + H2O <=> Benzoate + Ammonia (R05590, EC 3.5.1.4). Catalysed by amidase: AB2L57_00465.
Links (R)-(+)-Citronellal and Citronellate. (R)-(+)-Citronellal + NAD+ + H2O <=> Citronellate + NADH + H+ (R08087, EC 1.2.1.-). Catalysed by citronellol/citronellal dehydrogenase: AB2L57_16250.
Links (S)-(-)-Citronellal and Citronellate. (S)-(-)-Citronellal + NAD+ + H2O <=> Citronellate + NADH + H+ (R08096, EC 1.2.1.-). Catalysed by citronellol/citronellal dehydrogenase: AB2L57_16250.
3-Fluorocatechol <=> 2-Fluoro-cis,cis-muconate. 3-Fluorocatechol + Oxygen <=> 2-Fluoro-cis,cis-muconate (R08114, EC 1.13.11.1). Catalysed by catechol 1,2-dioxygenase: catA.
4-Fluorocatechol <=> 3-Fluoro-cis,cis-muconate. 4-Fluorocatechol + Oxygen <=> 3-Fluoro-cis,cis-muconate (R08115, EC 1.13.11.1). Catalysed by catechol 1,2-dioxygenase: catA.
L-Fucose <=> L-Fucono-1,5-lactone. L-Fucose + NAD+ <=> L-Fucono-1,5-lactone + NADH + H+ (R08926, EC 1.1.1.122). Catalysed by D-threo-aldose 1-dehydrogenase: AB2L57_15120.
L-Fuconate <=> 2-Dehydro-3-deoxy-L-fuconate. L-Fuconate <=> 2-Dehydro-3-deoxy-L-fuconate + H2O (R03688, EC 4.2.1.68). Catalysed by L-fuconate dehydratase: AB2L57_15115.
Tetrachlorocatechol <=> Tetrachloro-cis,cis-muconate. Tetrachlorocatechol + Oxygen <=> Tetrachloro-cis,cis-muconate (R09134, EC 1.13.11.1). Catalysed by catechol 1,2-dioxygenase: catA.
3-O-Methylgallate <=> Gallate. 3-O-Methylgallate + Tetrahydrofolate <=> Gallate + 5-Methyltetrahydrofolate (R09271, EC 2.1.1.341). Catalysed by vanillate/3-O-methylgallate O-demethylase: AB2L57_13805, AB2L57_13815, AB2L57_13835, AB2L57_16645.
Links beta-Citronellol and (R)-(+)-Citronellal. beta-Citronellol + NAD+ <=> (R)-(+)-Citronellal + NADH + H+ (R10125, EC 1.1.1.-). Catalysed by citronellol/citronellal dehydrogenase: AB2L57_16250.
Links (-)-Citronellol and (S)-(-)-Citronellal. (-)-Citronellol + NAD+ <=> (S)-(-)-Citronellal + NADH + H+ (R10126, EC 1.1.1.-). Catalysed by citronellol/citronellal dehydrogenase: AB2L57_16250.
Methanesulfonic acid <=> Sulfite. Methanesulfonic acid + Reduced FMN + Oxygen <=> FMN + Sulfite + H2O + Formaldehyde (R10206, EC 1.14.14.34, 1.14.14.5). Catalysed by FMN reductase: AB2L57_02385, AB2L57_12485.
3,24-Dioxocholest-4-en-26-oyl-CoA <=> 3-Oxochol-4-en-24-oyl-CoA. 3,24-Dioxocholest-4-en-26-oyl-CoA + CoA <=> 3-Oxochol-4-en-24-oyl-CoA + Propanoyl-CoA (R13467, EC 2.3.1.16). Catalysed by acetyl-CoA acyltransferase: AB2L57_12015, AB2L57_16195.
3,22-Dioxochol-4-en-24-oyl-CoA <=> 3-Oxopregnene-20-carboxyl-CoA. 3,22-Dioxochol-4-en-24-oyl-CoA + CoA <=> 3-Oxopregnene-20-carboxyl-CoA + Acetyl-CoA (R13471, EC 2.3.1.16). Catalysed by acetyl-CoA acyltransferase: AB2L57_12015, AB2L57_16195.
3-[(3aS,4S,5R,7aS)-5-Hydroxy-7a-methyl-1-oxooctahydro-1H-inden-4-yl]-3-oxopropanoyl-CoA <=> (3aS,4S,5R,7aS)-5-Hydroxy-7a-methyl-1-oxooctahydro-1H-indene-4-carboxyl-CoA + Acetyl-CoA. 3-[(3aS,4S,5R,7aS)-5-Hydroxy-7a-methyl-1-oxooctahydro-1H-inden-4-yl]-3-oxopropanoyl-CoA + CoA <=> (3aS,4S,5R,7aS)-5-Hydroxy-7a-methyl-1-oxooctahydro-1H-indene-4-carboxyl-CoA + Acetyl-CoA (R13479, EC 2.3.1.16). Catalysed by acetyl-CoA acyltransferase: AB2L57_12015, AB2L57_16195.
9-Carboxy-6-methyl-3,7-dioxononanoyl-CoA <=> 7-Carboxy-4-methyl-5-oxoheptanoyl-CoA. 9-Carboxy-6-methyl-3,7-dioxononanoyl-CoA + CoA <=> 7-Carboxy-4-methyl-5-oxoheptanoyl-CoA + Acetyl-CoA (R13483, EC 2.3.1.16). Catalysed by acetyl-CoA acyltransferase: AB2L57_12015, AB2L57_16195.

## Modules complete in this genome
Formaldehyde assimilation, ribulose monophosphate pathway (M00345)
Pentose phosphate pathway (Pentose phosphate cycle) (M00004)
Pentose phosphate pathway, oxidative phase, glucose-6P => ribulose-5P (M00006)
Pentose phosphate pathway, non-oxidative phase, fructose-6P => ribose-5P (M00007)
Phosphate acetyltransferase-acetate kinase pathway, acetyl-CoA => acetate (M00579)
Methylcitrate cycle (M00982)
